Transport in an organism or community that the file does not name (part 73 of 103)
Subsystem of modelKMX_galactosidase (edkerk/pcSecYeastSpecies), a genome-scale metabolic model of an organism or community that the file does not name. It holds 21473 reactions and 269 genes.
The model file names no subsystems; reactions are grouped by the subsystem or pathway that their identifiers have in BiGG, VMH, KEGG or MetaCyc, so a group may be only a fragment of its pathway.

reaction | equation | compartment | EC | gene rule | PMID
KLMA_90009 Signal peptidase | H2O [cytoplasm] + KLMA 90009 translocate 3 [cytoplasm] → KLMA_90009 [endoplasmic reticulum] + KLMA_90009_sp [endoplasmic reticulum] | several | - | - | -
KLMA_90009_export sp to cytosol | KLMA_90009_sp [endoplasmic reticulum] → KLMA 90009 sp [cytoplasm] | several | - | - | -
KLMA_90009_Survaliancecplx formation of misfoled protein_Yos9p_Hrd1p_Hrd3p | 8 Ubiquitin for Transfer [cytoplasm] + KLMA_90009_misf_G5 [endoplasmic reticulum] → 8 Ubiquitin [cytoplasm] + KLMA 90009 misf G6 [cytoplasm] | several | - | - | -
KLMA 90009 mature transportFromGolgiToOthercompartment | KLMA 90009 mature[Golgi] [Golgi] → KLMA_90009_folding [mitochondrial membrane] | several | - | - | -
r_0175_10_complex_formation | KLMA_90009_folding [mitochondrial membrane] → r 0175 10 complex [cytoplasm] | several | - | - | -
r_0177_3_complex_formation | KLMA_90009_folding [mitochondrial membrane] → r 0177 3 complex [cytoplasm] | several | - | - | -
KLMA_90010 Signal peptidase | H2O [cytoplasm] + KLMA 90010 translocate 3 [cytoplasm] → KLMA_90010 [endoplasmic reticulum] + KLMA_90010_sp [endoplasmic reticulum] | several | - | - | -
KLMA_90010_OG_EROG_Pmt2p_Pmt5p_Pmt1p_Pmt6p_Pmt4p_Pmt3p_complex ER O-glycosylation | dolichyl D-mannosyl phosphate [endoplasmic reticulum] + KLMA_90010 [endoplasmic reticulum] → dolichyl phosphate[endoplasmic reticulum] + KLMA_90010_OG_M1 [endoplasmic reticulum] | several | - | - | -
KLMA_90010_OG_M1_ERNG_NG_OSTC_complex ER N-glycosylation | Glucose(3)Mannose(9)GlucoseNAc(2)-PP-dolichol [endoplasmic reticulum] + KLMA_90010_OG_M1 [endoplasmic reticulum] → dolichyl phosphate[endoplasmic reticulum] + KLMA_90010_OG_M1_G3M9 [endoplasmic reticulum] | several | - | - | -
KLMA_90010_export sp to cytosol | KLMA_90010_sp [endoplasmic reticulum] → KLMA 90010 sp [cytoplasm] | several | - | - | -
KLMA_90010_OG_M1_M9_Survaliancecplx formation of misfoled protein_Yos9p_Hrd1p_Hrd3p | 8 Ubiquitin for Transfer [cytoplasm] + KLMA_90010_OG_M1_M9_misf_G5 [endoplasmic reticulum] → 8 Ubiquitin [cytoplasm] + KLMA 90010 OG M1 M9 misf G6 [cytoplasm] | several | - | - | -
KLMA 90010 OG M1 M9 ERAD sec Dsk2p Rad23p Png1p Uba1p complex | KLMA 90010 OG M1 M9 misf G6 [cytoplasm] → 2 N-acetyl-alpha-D-glucosamine 1-phosphate [cytoplasm] + 8 D-mannose [endoplasmic reticulum] + KLMA 90010 misfolding [cytoplasm] | several | - | - | -
KLMA 90010 OG M1 M8 GNG G4 GOG G2 mature LDSV Arf1p Sec3p Sec5p Sec6p Sec8p Sec10p Sec15p Exo70p Exo84p Sec4p Chc1p Clc1p | H2O [cytoplasm] + GTP [cytoplasm] + KLMA 90010 OG M1 M8 GNG G4 GOG G2 mature[Golgi] [Golgi] → H+ [cytoplasm] + phosphate [cytoplasm] + GDP [cytoplasm] + KLMA_90010_folding [cell envelope] | several | - | - | -
r_0177_1_complex_formation | KLMA_90010_folding [cell envelope] → r 0177 1 complex [cytoplasm] | several | - | - | -
KLMA_90011 Signal peptidase | H2O [cytoplasm] + KLMA 90011 translocate 3 [cytoplasm] → KLMA_90011 [endoplasmic reticulum] + KLMA_90011_sp [endoplasmic reticulum] | several | - | - | -
KLMA_90011_OG_EROG_Pmt2p_Pmt5p_Pmt1p_Pmt6p_Pmt4p_Pmt3p_complex ER O-glycosylation | dolichyl D-mannosyl phosphate [endoplasmic reticulum] + KLMA_90011 [endoplasmic reticulum] → dolichyl phosphate[endoplasmic reticulum] + KLMA_90011_OG_M1 [endoplasmic reticulum] | several | - | - | -
KLMA_90011_OG_M1_ERNG_NG_OSTC_complex ER N-glycosylation | Glucose(3)Mannose(9)GlucoseNAc(2)-PP-dolichol [endoplasmic reticulum] + KLMA_90011_OG_M1 [endoplasmic reticulum] → dolichyl phosphate[endoplasmic reticulum] + KLMA_90011_OG_M1_G3M9 [endoplasmic reticulum] | several | - | - | -
KLMA_90011_export sp to cytosol | KLMA_90011_sp [endoplasmic reticulum] → KLMA 90011 sp [cytoplasm] | several | - | - | -
KLMA_90011_OG_M1_M9_Survaliancecplx formation of misfoled protein_Yos9p_Hrd1p_Hrd3p | 8 Ubiquitin for Transfer [cytoplasm] + KLMA_90011_OG_M1_M9_misf_G5 [endoplasmic reticulum] → 8 Ubiquitin [cytoplasm] + KLMA 90011 OG M1 M9 misf G6 [cytoplasm] | several | - | - | -
KLMA 90011 OG M1 M9 ERAD sec Dsk2p Rad23p Png1p Uba1p complex | KLMA 90011 OG M1 M9 misf G6 [cytoplasm] → 2 N-acetyl-alpha-D-glucosamine 1-phosphate [cytoplasm] + 8 D-mannose [endoplasmic reticulum] + KLMA 90011 misfolding [cytoplasm] | several | - | - | -
KLMA 90011 OG M1 M8 GNG G4 GOG G2 mature LDSV Arf1p Sec3p Sec5p Sec6p Sec8p Sec10p Sec15p Exo70p Exo84p Sec4p Chc1p Clc1p | H2O [cytoplasm] + GTP [cytoplasm] + KLMA 90011 OG M1 M8 GNG G4 GOG G2 mature[Golgi] [Golgi] → H+ [cytoplasm] + phosphate [cytoplasm] + GDP [cytoplasm] + KLMA_90011_folding [cell envelope] | several | - | - | -
r_0175_3_complex_formation | KLMA_90011_folding [cell envelope] → r 0175 3 complex [cytoplasm] | several | - | - | -
KLMA_90012 Signal peptidase | H2O [cytoplasm] + KLMA 90012 translocate 3 [cytoplasm] → KLMA_90012 [endoplasmic reticulum] + KLMA_90012_sp [endoplasmic reticulum] | several | - | - | -
KLMA_90012_OG_EROG_Pmt2p_Pmt5p_Pmt1p_Pmt6p_Pmt4p_Pmt3p_complex ER O-glycosylation | dolichyl D-mannosyl phosphate [endoplasmic reticulum] + KLMA_90012 [endoplasmic reticulum] → dolichyl phosphate[endoplasmic reticulum] + KLMA_90012_OG_M1 [endoplasmic reticulum] | several | - | - | -
KLMA_90012_export sp to cytosol | KLMA_90012_sp [endoplasmic reticulum] → KLMA 90012 sp [cytoplasm] | several | - | - | -
KLMA_90012_OG_M1_Survaliancecplx formation of misfoled protein_Yos9p_Hrd1p_Hrd3p | 8 Ubiquitin for Transfer [cytoplasm] + KLMA_90012_OG_M1_misf_G5 [endoplasmic reticulum] → 8 Ubiquitin [cytoplasm] + KLMA 90012 OG M1 misf G6 [cytoplasm] | several | - | - | -
KLMA 90012 OG M1 ERAD sec Dsk2p Rad23p Png1p Uba1p complex | KLMA 90012 OG M1 misf G6 [cytoplasm] → D-mannose [endoplasmic reticulum] + KLMA 90012 misfolding [cytoplasm] | several | - | - | -
KLMA 90012 OG M1 GOG G2 mature LDSV Arf1p Sec3p Sec5p Sec6p Sec8p Sec10p Sec15p Exo70p Exo84p Sec4p Chc1p Clc1p | H2O [cytoplasm] + GTP [cytoplasm] + KLMA 90012 OG M1 GOG G2 mature[Golgi] [Golgi] → H+ [cytoplasm] + phosphate [cytoplasm] + GDP [cytoplasm] + KLMA_90012_folding [cell envelope] | several | - | - | -
r_0177_4_complex_formation | KLMA_90012_folding [cell envelope] → r 0177 4 complex [cytoplasm] | several | - | - | -
sec_SRPC_complex_formation | KLMA 20391 folding [cytoplasm] + KLMA 30095 folding [cytoplasm] + KLMA 20714 folding [cytoplasm] + KLMA 10588 folding [cytoplasm] + KLMA 50340 folding [cytoplasm] + KLMA 40545 folding [cytoplasm] → sec_SRPC_complex [endoplasmic reticulum membrane] | several | - | - | -
sec_Ssa1_Ydj1_Snl1_complex_formation | KLMA 20459 folding [cytoplasm] + KLMA 50469 folding [mitochondrion] + KLMA 80173 folding [cytoplasm] → sec_Ssa1_Ydj1_Snl1_complex [endoplasmic reticulum membrane] | several | - | - | -
sec_Ted1p_complex_formation | KLMA_20518_folding [endoplasmic reticulum] → sec_Ted1p_complex [endoplasmic reticulum membrane] | several | - | - | -
sec_Mns1p_complex_formation | KLMA_40509_folding [endoplasmic reticulum] → sec_Mns1p_complex [endoplasmic reticulum membrane] | several | - | - | -
sec_Cue1p_Ubc6p_Ubc7p_Doa10p_complex_formation | KLMA_20068_folding [endoplasmic reticulum] + KLMA_80362_folding [endoplasmic reticulum] + KLMA 40380 folding [cytoplasm] → sec_Cue1p_Ubc6p_Ubc7p_Doa10p_complex [endoplasmic reticulum membrane] | several | - | - | -
sec_Dsk2p_Rad23p_Png1p_Uba1p_complex_formation | KLMA 10585 folding [cytoplasm] + KLMA 10706 folding [nucleus] + KLMA 10796 folding [cytoplasm] + KLMA 30033 folding [cytoplasm] → sec Dsk2p Rad23p Png1p Uba1p complex [cytoplasm] | several | - | - | -
sec_Dsk2p_Rad23p_Uba1p_complex_formation | KLMA 10585 folding [cytoplasm] + KLMA 10706 folding [nucleus] + KLMA 30033 folding [cytoplasm] → sec Dsk2p Rad23p Uba1p complex [cytoplasm] | several | - | - | -
sec_MPOLI_complex_formation | KLMA_80049_folding [endoplasmic reticulum] + KLMA 70378 folding[Golgi] [Golgi] → sec_MPOLI_complex[Golgi membrane] [Golgi membrane] | several | - | - | -
sec_MPoLII_complex_formation | KLMA_10707_folding [endoplasmic reticulum] + KLMA 30031 folding[Golgi] [Golgi] + KLMA 70378 folding[Golgi] [Golgi] + KLMA_30512_folding [endoplasmic reticulum] + KLMA 10371 folding[Golgi] [Golgi] → sec_MPoLII_complex[Golgi membrane] [Golgi membrane] | several | - | - | -
sec_Kre2p_ktr1p_ktr3p_complex_formation | KLMA 80225 folding[Golgi] [Golgi] + KLMA 30349 folding[Golgi] [Golgi] + KLMA 10739 folding[Golgi] [Golgi] → sec_Kre2p_ktr1p_ktr3p_complex[Golgi membrane] [Golgi membrane] | several | - | - | -
sec_Mnn1p_Mnn2p_Mnn5p_complex_formation | KLMA_80064_folding [endoplasmic reticulum] + KLMA 60272 folding[Golgi] [Golgi] + KLMA 70241 folding[Golgi] [Golgi] → sec_Mnn1p_Mnn2p_Mnn5p_complex[Golgi membrane] [Golgi membrane] | several | - | - | -
sec_Mnn1p_complex_formation | KLMA_80063_folding [endoplasmic reticulum] → sec_Mnn1p_complex[Golgi membrane] [Golgi membrane] | several | - | - | -
KLMA_10049 Signal peptidase | H2O [cytoplasm] + KLMA 10049 translocate 3 [cytoplasm] → KLMA_10049 [endoplasmic reticulum] + KLMA_10049_sp [endoplasmic reticulum] | several | - | - | -
KLMA_10049_export sp to cytosol | KLMA_10049_sp [endoplasmic reticulum] → KLMA 10049 sp [cytoplasm] | several | - | - | -
KLMA_10049_DSB_M9_Survaliancecplx formation of misfoled protein_Yos9p_Hrd1p_Hrd3p | 8 Ubiquitin for Transfer [cytoplasm] + KLMA_10049_DSB_M9_misf_G5 [endoplasmic reticulum] → 8 Ubiquitin [cytoplasm] + KLMA 10049 DSB M9 misf G6 [cytoplasm] | several | - | - | -
KLMA 10049 DSB M9 ERAD sec Dsk2p Rad23p Png1p Uba1p complex | KLMA 10049 DSB M9 misf G6 [cytoplasm] → 2 N-acetyl-alpha-D-glucosamine 1-phosphate [cytoplasm] + 7 D-mannose [endoplasmic reticulum] + KLMA 10049 misfolding [cytoplasm] | several | - | - | -
KLMA 10049 DSB M8 GNG G4 mature GLER COPI formation Arf1p Gea1p Gea2p Rer1p Erd2p Cop1p Sec26p Sec27p Sec21p Ret2p Sec28p Ret3p | 2 H2O [cytoplasm] + 2 GTP [cytoplasm] + KLMA 10049 DSB M8 GNG G4 mature[Golgi] [Golgi] → 2 H+ [cytoplasm] + 2 phosphate [cytoplasm] + 2 GDP [cytoplasm] + KLMA 10049 DSB M8 GNG G4 mature COPI G1 [cytoplasm] | several | - | - | -
KLMA 10049 DSB M8 GNG G4 mature GLER COPI uncoating and fission Rer1p Ret2p Cop1p Sec27p Sec21p Bet1p | KLMA 10049 DSB M8 GNG G4 mature COPI G1 [cytoplasm] → KLMA_10049_mature [endoplasmic reticulum] | several | - | - | -
KLMA_10094 Signal peptidase | H2O [cytoplasm] + KLMA 10094 translocate 3 [cytoplasm] → KLMA_10094 [endoplasmic reticulum] + KLMA_10094_sp [endoplasmic reticulum] | several | - | - | -
KLMA_10094_export sp to cytosol | KLMA_10094_sp [endoplasmic reticulum] → KLMA 10094 sp [cytoplasm] | several | - | - | -
KLMA_10094_ERADM_sec_Sbh1p_Sss1p_Ssh1p_Cdc48p_Ubx2p_Ufd1p_Npl4p_complex | 8 Ubiquitin for Transfer [cytoplasm] + KLMA_10094_misf_G5 [endoplasmic reticulum] → 8 Ubiquitin [cytoplasm] + KLMA 10094 misf G6 [cytoplasm] | several | - | - | -
KLMA 10094 mature GLER COPI formation Arf1p Gea1p Gea2p Rer1p Erd2p Cop1p Sec26p Sec27p Sec21p Ret2p Sec28p Ret3p | 2 H2O [cytoplasm] + 2 GTP [cytoplasm] + KLMA 10094 mature[Golgi] [Golgi] → 2 H+ [cytoplasm] + 2 phosphate [cytoplasm] + 2 GDP [cytoplasm] + KLMA 10094 mature COPI G1 [cytoplasm] | several | - | - | -
KLMA 10094 mature GLER COPI uncoating and fission Rer1p Ret2p Cop1p Sec27p Sec21p Bet1p | KLMA 10094 mature COPI G1 [cytoplasm] → KLMA_10094_mature [endoplasmic reticulum] | several | - | - | -
KLMA_10094_mature_GLER3_final demand | KLMA_10094_mature [endoplasmic reticulum] → KLMA_10094_folding [endoplasmic reticulum membrane] | several | - | - | -
KLMA_10371 Signal peptidase | H2O [cytoplasm] + KLMA 10371 translocate 3 [cytoplasm] → KLMA_10371 [endoplasmic reticulum] + KLMA_10371_sp [endoplasmic reticulum] | several | - | - | -
KLMA_10371_export sp to cytosol | KLMA_10371_sp [endoplasmic reticulum] → KLMA 10371 sp [cytoplasm] | several | - | - | -
KLMA_10371_Survaliancecplx formation of misfoled protein_Yos9p_Hrd1p_Hrd3p | 8 Ubiquitin for Transfer [cytoplasm] + KLMA_10371_misf_G5 [endoplasmic reticulum] → 8 Ubiquitin [cytoplasm] + KLMA 10371 misf G6 [cytoplasm] | several | - | - | -
KLMA_10441 Signal peptidase | H2O [cytoplasm] + KLMA 10441 translocate 3 [cytoplasm] → KLMA_10441 [endoplasmic reticulum] + KLMA_10441_sp [endoplasmic reticulum] | several | - | - | -
KLMA_10441_export sp to cytosol | KLMA_10441_sp [endoplasmic reticulum] → KLMA 10441 sp [cytoplasm] | several | - | - | -
KLMA_10441_Survaliancecplx formation of misfoled protein_Yos9p_Hrd1p_Hrd3p | 8 Ubiquitin for Transfer [cytoplasm] + KLMA_10441_misf_G5 [endoplasmic reticulum] → 8 Ubiquitin [cytoplasm] + KLMA 10441 misf G6 [cytoplasm] | several | - | - | -
KLMA 10441 mature LDSV Arf1p Sec3p Sec5p Sec6p Sec8p Sec10p Sec15p Exo70p Exo84p Sec4p Chc1p Clc1p | H2O [cytoplasm] + GTP [cytoplasm] + KLMA 10441 mature[Golgi] [Golgi] → H+ [cytoplasm] + phosphate [cytoplasm] + GDP [cytoplasm] + KLMA_10441_folding [cell envelope] | several | - | - | -
sec_Rer1p_Ret2p_Cop1p_Sec27p_Sec21p_Bet1p_complex_formation | KLMA_50394_folding [cell envelope] + KLMA_10441_folding [cell envelope] + KLMA 60523 folding [cytoplasm] + KLMA 40560 folding [cytoplasm] + KLMA 70400 folding [cytoplasm] + KLMA 60410 folding [cytoplasm] → sec_Rer1p_Ret2p_Cop1p_Sec27p_Sec21p_Bet1p_complex[Golgi membrane] [Golgi membrane] | several | - | - | -
KLMA_10448 Signal peptidase | H2O [cytoplasm] + KLMA 10448 translocate 3 [cytoplasm] → KLMA_10448 [endoplasmic reticulum] + KLMA_10448_sp [endoplasmic reticulum] | several | - | - | -
KLMA_10448_export sp to cytosol | KLMA_10448_sp [endoplasmic reticulum] → KLMA 10448 sp [cytoplasm] | several | - | - | -
KLMA_10448_Survaliancecplx formation of misfoled protein_Yos9p_Hrd1p_Hrd3p | 8 Ubiquitin for Transfer [cytoplasm] + KLMA_10448_misf_G5 [endoplasmic reticulum] → 8 Ubiquitin [cytoplasm] + KLMA 10448 misf G6 [cytoplasm] | several | - | - | -
KLMA 10448 mature LDSV Arf1p Sec3p Sec5p Sec6p Sec8p Sec10p Sec15p Exo70p Exo84p Sec4p Chc1p Clc1p | H2O [cytoplasm] + GTP [cytoplasm] + KLMA 10448 mature[Golgi] [Golgi] → H+ [cytoplasm] + phosphate [cytoplasm] + GDP [cytoplasm] + KLMA_10448_folding [cell envelope] | several | - | - | -
KLMA_10478 Signal peptidase | H2O [cytoplasm] + KLMA 10478 translocate 3 [cytoplasm] → KLMA_10478 [endoplasmic reticulum] + KLMA_10478_sp [endoplasmic reticulum] | several | - | - | -
KLMA_10478_ERNG_NG_OSTC_complex ER N-glycosylation | 2 Glucose(3)Mannose(9)GlucoseNAc(2)-PP-dolichol [endoplasmic reticulum] + KLMA_10478 [endoplasmic reticulum] → 2 dolichyl phosphate[endoplasmic reticulum] + KLMA_10478_G3M9 [endoplasmic reticulum] | several | - | - | -
KLMA_10478_export sp to cytosol | KLMA_10478_sp [endoplasmic reticulum] → KLMA 10478 sp [cytoplasm] | several | - | - | -
KLMA 10478 M9 ERADM sec Sbh1p Sss1p Ssh1p Cdc48p Ubx2p Ufd1p Npl4p complex | 8 Ubiquitin for Transfer [cytoplasm] + KLMA_10478_M9_misf_G5 [endoplasmic reticulum] → 8 Ubiquitin [cytoplasm] + KLMA 10478 M9 misf G6 [cytoplasm] | several | - | - | -
KLMA 10478 M9 ERAD sec Dsk2p Rad23p Png1p Uba1p complex | KLMA 10478 M9 misf G6 [cytoplasm] → 4 N-acetyl-alpha-D-glucosamine 1-phosphate [cytoplasm] + 14 D-mannose [endoplasmic reticulum] + KLMA 10478 misfolding [cytoplasm] | several | - | - | -
KLMA 10478 M8 GNG G4 mature GLER COPI formation Arf1p Gea1p Gea2p Rer1p Erd2p Cop1p Sec26p Sec27p Sec21p Ret2p Sec28p Ret3p | 2 H2O [cytoplasm] + 2 GTP [cytoplasm] + KLMA 10478 M8 GNG G4 mature[Golgi] [Golgi] → 2 H+ [cytoplasm] + 2 phosphate [cytoplasm] + 2 GDP [cytoplasm] + KLMA 10478 M8 GNG G4 mature COPI G1 [cytoplasm] | several | - | - | -
KLMA 10478 M8 GNG G4 mature GLER COPI uncoating and fission Rer1p Ret2p Cop1p Sec27p Sec21p Bet1p | KLMA 10478 M8 GNG G4 mature COPI G1 [cytoplasm] → KLMA_10478_mature [endoplasmic reticulum] | several | - | - | -
KLMA_10548 Signal peptidase | H2O [cytoplasm] + KLMA 10548 translocate 3 [cytoplasm] → KLMA_10548 [endoplasmic reticulum] + KLMA_10548_sp [endoplasmic reticulum] | several | - | - | -
KLMA_10548_OG_EROG_Pmt2p_Pmt5p_Pmt1p_Pmt6p_Pmt4p_Pmt3p_complex ER O-glycosylation | dolichyl D-mannosyl phosphate [endoplasmic reticulum] + KLMA_10548 [endoplasmic reticulum] → dolichyl phosphate[endoplasmic reticulum] + KLMA_10548_OG_M1 [endoplasmic reticulum] | several | - | - | -
KLMA_10548_OG_M1_ERNG_NG_OSTC_complex ER N-glycosylation | 3 Glucose(3)Mannose(9)GlucoseNAc(2)-PP-dolichol [endoplasmic reticulum] + KLMA_10548_OG_M1 [endoplasmic reticulum] → 3 dolichyl phosphate[endoplasmic reticulum] + KLMA_10548_OG_M1_G3M9 [endoplasmic reticulum] | several | - | - | -
KLMA_10548_export sp to cytosol | KLMA_10548_sp [endoplasmic reticulum] → KLMA 10548 sp [cytoplasm] | several | - | - | -
KLMA_10548_OG_M1_M9_Survaliancecplx formation of misfoled protein_Yos9p_Hrd1p_Hrd3p | 8 Ubiquitin for Transfer [cytoplasm] + KLMA_10548_OG_M1_M9_misf_G5 [endoplasmic reticulum] → 8 Ubiquitin [cytoplasm] + KLMA 10548 OG M1 M9 misf G6 [cytoplasm] | several | - | - | -
KLMA 10548 OG M1 M9 ERAD sec Dsk2p Rad23p Png1p Uba1p complex | KLMA 10548 OG M1 M9 misf G6 [cytoplasm] → 6 N-acetyl-alpha-D-glucosamine 1-phosphate [cytoplasm] + 22 D-mannose [endoplasmic reticulum] + KLMA 10548 misfolding [cytoplasm] | several | - | - | -
KLMA 10548 OG M1 M8 GNG G4 GOG G2 mature LDSV Arf1p Sec3p Sec5p Sec6p Sec8p Sec10p Sec15p Exo70p Exo84p Sec4p Chc1p Clc1p | H2O [cytoplasm] + GTP [cytoplasm] + KLMA 10548 OG M1 M8 GNG G4 GOG G2 mature[Golgi] [Golgi] → H+ [cytoplasm] + phosphate [cytoplasm] + GDP [cytoplasm] + KLMA_10548_folding [cell envelope] | several | - | - | -
KLMA_10618 Signal peptidase | H2O [cytoplasm] + KLMA 10618 translocate 3 [cytoplasm] → KLMA_10618 [endoplasmic reticulum] + KLMA_10618_sp [endoplasmic reticulum] | several | - | - | -
KLMA_10618_export sp to cytosol | KLMA_10618_sp [endoplasmic reticulum] → KLMA 10618 sp [cytoplasm] | several | - | - | -
KLMA_10618_ERADM_sec_Sbh1p_Sss1p_Ssh1p_Cdc48p_Ubx2p_Ufd1p_Npl4p_complex | 8 Ubiquitin for Transfer [cytoplasm] + KLMA_10618_misf_G5 [endoplasmic reticulum] → 8 Ubiquitin [cytoplasm] + KLMA 10618 misf G6 [cytoplasm] | several | - | - | -
KLMA 10618 mature GLER COPI formation Arf1p Gea1p Gea2p Rer1p Erd2p Cop1p Sec26p Sec27p Sec21p Ret2p Sec28p Ret3p | 2 H2O [cytoplasm] + 2 GTP [cytoplasm] + KLMA 10618 mature[Golgi] [Golgi] → 2 H+ [cytoplasm] + 2 phosphate [cytoplasm] + 2 GDP [cytoplasm] + KLMA 10618 mature COPI G1 [cytoplasm] | several | - | - | -
KLMA 10618 mature GLER COPI uncoating and fission Rer1p Ret2p Cop1p Sec27p Sec21p Bet1p | KLMA 10618 mature COPI G1 [cytoplasm] → KLMA_10618_mature [endoplasmic reticulum] | several | - | - | -
KLMA_10618_mature_GLER3_final demand | KLMA_10618_mature [endoplasmic reticulum] → KLMA_10618_folding [endoplasmic reticulum membrane] | several | - | - | -
Importing KLMA_10706 into n | KLMA 10706 peptide [cytoplasm] → KLMA 10706 peptide [nucleus] | several | - | - | -
export KLMA_10706 subunit from n | KLMA 10706 subunit [nucleus] → KLMA 10706 subunit [cytoplasm] | several | - | - | -
KLMA_10751 Signal peptidase | H2O [cytoplasm] + KLMA 10751 translocate 3 [cytoplasm] → KLMA_10751 [endoplasmic reticulum] + KLMA_10751_sp [endoplasmic reticulum] | several | - | - | -
KLMA_10751_export sp to cytosol | KLMA_10751_sp [endoplasmic reticulum] → KLMA 10751 sp [cytoplasm] | several | - | - | -
KLMA_10751_ERADM_sec_Sbh1p_Sss1p_Ssh1p_Cdc48p_Ubx2p_Ufd1p_Npl4p_complex | 8 Ubiquitin for Transfer [cytoplasm] + KLMA_10751_misf_G5 [endoplasmic reticulum] → 8 Ubiquitin [cytoplasm] + KLMA 10751 misf G6 [cytoplasm] | several | - | - | -
KLMA 10751 mature GLER COPI formation Arf1p Gea1p Gea2p Rer1p Erd2p Cop1p Sec26p Sec27p Sec21p Ret2p Sec28p Ret3p | 2 H2O [cytoplasm] + 2 GTP [cytoplasm] + KLMA 10751 mature[Golgi] [Golgi] → 2 H+ [cytoplasm] + 2 phosphate [cytoplasm] + 2 GDP [cytoplasm] + KLMA 10751 mature COPI G1 [cytoplasm] | several | - | - | -
KLMA 10751 mature GLER COPI uncoating and fission Rer1p Ret2p Cop1p Sec27p Sec21p Bet1p | KLMA 10751 mature COPI G1 [cytoplasm] → KLMA_10751_mature [endoplasmic reticulum] | several | - | - | -
KLMA_10751_mature_GLER3_final demand | KLMA_10751_mature [endoplasmic reticulum] → KLMA_10751_folding [endoplasmic reticulum membrane] | several | - | - | -
sec_Cue1p_Ubc6p_Ubc7p_Hrd1p_Hrd3p_Der1p_complex_formation | KLMA_10257_folding [endoplasmic reticulum] + 2 KLMA_70251_folding [endoplasmic reticulum] + KLMA_20068_folding [endoplasmic reticulum] + KLMA_80362_folding [endoplasmic reticulum] + KLMA 30210 folding [cytoplasm] + KLMA_10751_folding [endoplasmic reticulum membrane] → sec_Cue1p_Ubc6p_Ubc7p_Hrd1p_Hrd3p_Der1p_complex [endoplasmic reticulum membrane] | several | - | - | -
KLMA_10779_Post_translation_PSTA_sec_BIP_NEFS_complex | 59 ATP [cytoplasm] + 59 H2O [cytoplasm] + KLMA 10779 translocate 3 [cytoplasm] → 59 H+ [cytoplasm] + 59 ADP [cytoplasm] + 59 phosphate [cytoplasm] + KLMA_10779 [endoplasmic reticulum] | several | - | - | -
KLMA_10779_Survaliancecplx formation of misfoled protein_Yos9p_Hrd1p_Hrd3p | 8 Ubiquitin for Transfer [cytoplasm] + KLMA_10779_misf_G5 [endoplasmic reticulum] → 8 Ubiquitin [cytoplasm] + KLMA 10779 misf G6 [cytoplasm] | several | - | - | -
KLMA 10779 mature GLER COPI formation Arf1p Gea1p Gea2p Rer1p Erd2p Cop1p Sec26p Sec27p Sec21p Ret2p Sec28p Ret3p | 2 H2O [cytoplasm] + 2 GTP [cytoplasm] + KLMA 10779 mature[Golgi] [Golgi] → 2 H+ [cytoplasm] + 2 phosphate [cytoplasm] + 2 GDP [cytoplasm] + KLMA 10779 mature COPI G1 [cytoplasm] | several | - | - | -
KLMA 10779 mature GLER COPI uncoating and fission Rer1p Ret2p Cop1p Sec27p Sec21p Bet1p | KLMA 10779 mature COPI G1 [cytoplasm] → KLMA_10779_mature [endoplasmic reticulum] | several | - | - | -
KLMA_10779_mature_GLER3_final demand | KLMA_10779_mature [endoplasmic reticulum] → KLMA_10779_folding [endoplasmic reticulum membrane] | several | - | - | -
sec_Sec13p_Sec31p_Sec16p_Sed4p_Sec5p_Sec17p_complex_formation | KLMA_70250_folding [cell envelope] + KLMA 60508 folding [cytoplasm] + KLMA_10779_folding [endoplasmic reticulum membrane] + KLMA_30502_folding [endoplasmic reticulum membrane] + KLMA 50522 folding [vacuole] + KLMA_70106_folding [cell envelope] → sec_Sec13p_Sec31p_Sec16p_Sed4p_Sec5p_Sec17p_complex [endoplasmic reticulum membrane] | several | - | - | -
KLMA_10793_Post_translation_PSTA_sec_BIP_NEFS_complex | 6 ATP [cytoplasm] + 6 H2O [cytoplasm] + KLMA 10793 translocate 3 [cytoplasm] → 6 H+ [cytoplasm] + 6 ADP [cytoplasm] + 6 phosphate [cytoplasm] + KLMA_10793 [endoplasmic reticulum] | several | - | - | -
KLMA_10793_ERADM_sec_Sbh1p_Sss1p_Ssh1p_Cdc48p_Ubx2p_Ufd1p_Npl4p_complex | 8 Ubiquitin for Transfer [cytoplasm] + KLMA_10793_misf_G5 [endoplasmic reticulum] → 8 Ubiquitin [cytoplasm] + KLMA 10793 misf G6 [cytoplasm] | several | - | - | -
KLMA 10793 mature GLER COPI formation Arf1p Gea1p Gea2p Rer1p Erd2p Cop1p Sec26p Sec27p Sec21p Ret2p Sec28p Ret3p | 2 H2O [cytoplasm] + 2 GTP [cytoplasm] + KLMA 10793 mature[Golgi] [Golgi] → 2 H+ [cytoplasm] + 2 phosphate [cytoplasm] + 2 GDP [cytoplasm] + KLMA 10793 mature COPI G1 [cytoplasm] | several | - | - | -
KLMA 10793 mature GLER COPI uncoating and fission Rer1p Ret2p Cop1p Sec27p Sec21p Bet1p | KLMA 10793 mature COPI G1 [cytoplasm] → KLMA_10793_mature [endoplasmic reticulum] | several | - | - | -
KLMA_10793_mature_GLER3_final demand | KLMA_10793_mature [endoplasmic reticulum] → KLMA_10793_folding [endoplasmic reticulum membrane] | several | - | - | -
KLMA_20068 Signal peptidase | H2O [cytoplasm] + KLMA 20068 translocate 3 [cytoplasm] → KLMA_20068 [endoplasmic reticulum] + KLMA_20068_sp [endoplasmic reticulum] | several | - | - | -
KLMA_20068_OG_EROG_Pmt2p_Pmt5p_Pmt1p_Pmt6p_Pmt4p_Pmt3p_complex ER O-glycosylation | dolichyl D-mannosyl phosphate [endoplasmic reticulum] + KLMA_20068 [endoplasmic reticulum] → dolichyl phosphate[endoplasmic reticulum] + KLMA_20068_OG_M1 [endoplasmic reticulum] | several | - | - | -
KLMA_20068_OG_M1_ERNG_NG_OSTC_complex ER N-glycosylation | 3 Glucose(3)Mannose(9)GlucoseNAc(2)-PP-dolichol [endoplasmic reticulum] + KLMA_20068_OG_M1 [endoplasmic reticulum] → 3 dolichyl phosphate[endoplasmic reticulum] + KLMA_20068_OG_M1_G3M9 [endoplasmic reticulum] | several | - | - | -
KLMA_20068_export sp to cytosol | KLMA_20068_sp [endoplasmic reticulum] → KLMA 20068 sp [cytoplasm] | several | - | - | -
KLMA 20068 OG M1 M9 ERADM sec Sbh1p Sss1p Ssh1p Cdc48p Ubx2p Ufd1p Npl4p complex | 8 Ubiquitin for Transfer [cytoplasm] + KLMA_20068_OG_M1_M9_misf_G5 [endoplasmic reticulum] → 8 Ubiquitin [cytoplasm] + KLMA 20068 OG M1 M9 misf G6 [cytoplasm] | several | - | - | -
KLMA 20068 OG M1 M9 ERAD sec Dsk2p Rad23p Png1p Uba1p complex | KLMA 20068 OG M1 M9 misf G6 [cytoplasm] → 6 N-acetyl-alpha-D-glucosamine 1-phosphate [cytoplasm] + 22 D-mannose [endoplasmic reticulum] + KLMA 20068 misfolding [cytoplasm] | several | - | - | -
KLMA 20068 OG M1 M8 GNG G4 GOG G2 mature GLER COPI formation Arf1p Gea1p Gea2p Rer1p Erd2p Cop1p Sec26p Sec27p Sec21p Ret2p Sec28p Ret3p | 2 H2O [cytoplasm] + 2 GTP [cytoplasm] + KLMA 20068 OG M1 M8 GNG G4 GOG G2 mature[Golgi] [Golgi] → 2 H+ [cytoplasm] + 2 phosphate [cytoplasm] + 2 GDP [cytoplasm] + KLMA 20068 OG M1 M8 GNG G4 GOG G2 mature COPI G1 [cytoplasm] | several | - | - | -
KLMA 20068 OG M1 M8 GNG G4 GOG G2 mature GLER COPI uncoating and fission Rer1p Ret2p Cop1p Sec27p Sec21p Bet1p | KLMA 20068 OG M1 M8 GNG G4 GOG G2 mature COPI G1 [cytoplasm] → KLMA_20068_mature [endoplasmic reticulum] | several | - | - | -
KLMA_20353 Signal peptidase | H2O [cytoplasm] + KLMA 20353 translocate 3 [cytoplasm] → KLMA_20353 [endoplasmic reticulum] + KLMA_20353_sp [endoplasmic reticulum] | several | - | - | -
KLMA_20353_ERNG_NG_OSTC_complex ER N-glycosylation | Glucose(3)Mannose(9)GlucoseNAc(2)-PP-dolichol [endoplasmic reticulum] + KLMA_20353 [endoplasmic reticulum] → dolichyl phosphate[endoplasmic reticulum] + KLMA_20353_G3M9 [endoplasmic reticulum] | several | - | - | -
KLMA_20353_export sp to cytosol | KLMA_20353_sp [endoplasmic reticulum] → KLMA 20353 sp [cytoplasm] | several | - | - | -
KLMA_20353_M9_Survaliancecplx formation of misfoled protein_Yos9p_Hrd1p_Hrd3p | 8 Ubiquitin for Transfer [cytoplasm] + KLMA_20353_M9_misf_G5 [endoplasmic reticulum] → 8 Ubiquitin [cytoplasm] + KLMA 20353 M9 misf G6 [cytoplasm] | several | - | - | -
KLMA 20353 M9 ERAD sec Dsk2p Rad23p Png1p Uba1p complex | KLMA 20353 M9 misf G6 [cytoplasm] → 2 N-acetyl-alpha-D-glucosamine 1-phosphate [cytoplasm] + 7 D-mannose [endoplasmic reticulum] + KLMA 20353 misfolding [cytoplasm] | several | - | - | -
KLMA 20353 M8 GNG G4 mature GLER COPI formation Arf1p Gea1p Gea2p Rer1p Erd2p Cop1p Sec26p Sec27p Sec21p Ret2p Sec28p Ret3p | 2 H2O [cytoplasm] + 2 GTP [cytoplasm] + KLMA 20353 M8 GNG G4 mature[Golgi] [Golgi] → 2 H+ [cytoplasm] + 2 phosphate [cytoplasm] + 2 GDP [cytoplasm] + KLMA 20353 M8 GNG G4 mature COPI G1 [cytoplasm] | several | - | - | -
KLMA 20353 M8 GNG G4 mature GLER COPI uncoating and fission Rer1p Ret2p Cop1p Sec27p Sec21p Bet1p | KLMA 20353 M8 GNG G4 mature COPI G1 [cytoplasm] → KLMA_20353_mature [endoplasmic reticulum] | several | - | - | -
KLMA_20382 Signal peptidase | H2O [cytoplasm] + KLMA 20382 translocate 3 [cytoplasm] → KLMA_20382 [endoplasmic reticulum] + KLMA_20382_sp [endoplasmic reticulum] | several | - | - | -
KLMA_20382_ERNG_NG_OSTC_complex ER N-glycosylation | Glucose(3)Mannose(9)GlucoseNAc(2)-PP-dolichol [endoplasmic reticulum] + KLMA_20382 [endoplasmic reticulum] → dolichyl phosphate[endoplasmic reticulum] + KLMA_20382_G3M9 [endoplasmic reticulum] | several | - | - | -
KLMA_20382_export sp to cytosol | KLMA_20382_sp [endoplasmic reticulum] → KLMA 20382 sp [cytoplasm] | several | - | - | -
KLMA 20382 M9 ERADM sec Sbh1p Sss1p Ssh1p Cdc48p Ubx2p Ufd1p Npl4p complex | 8 Ubiquitin for Transfer [cytoplasm] + KLMA_20382_M9_misf_G5 [endoplasmic reticulum] → 8 Ubiquitin [cytoplasm] + KLMA 20382 M9 misf G6 [cytoplasm] | several | - | - | -
KLMA 20382 M9 ERAD sec Dsk2p Rad23p Png1p Uba1p complex | KLMA 20382 M9 misf G6 [cytoplasm] → 2 N-acetyl-alpha-D-glucosamine 1-phosphate [cytoplasm] + 7 D-mannose [endoplasmic reticulum] + KLMA 20382 misfolding [cytoplasm] | several | - | - | -
KLMA 20382 M8 GNG G4 mature GLER COPI formation Arf1p Gea1p Gea2p Rer1p Erd2p Cop1p Sec26p Sec27p Sec21p Ret2p Sec28p Ret3p | 2 H2O [cytoplasm] + 2 GTP [cytoplasm] + KLMA 20382 M8 GNG G4 mature[Golgi] [Golgi] → 2 H+ [cytoplasm] + 2 phosphate [cytoplasm] + 2 GDP [cytoplasm] + KLMA 20382 M8 GNG G4 mature COPI G1 [cytoplasm] | several | - | - | -
KLMA 20382 M8 GNG G4 mature GLER COPI uncoating and fission Rer1p Ret2p Cop1p Sec27p Sec21p Bet1p | KLMA 20382 M8 GNG G4 mature COPI G1 [cytoplasm] → KLMA_20382_mature [endoplasmic reticulum] | several | - | - | -
KLMA_20382_M8_GNG_G4_mature_GLER3_final demand | KLMA_20382_mature [endoplasmic reticulum] → KLMA_20382_folding [endoplasmic reticulum membrane] | several | - | - | -
Importing KLMA_20419 into lp | KLMA 20419 peptide [cytoplasm] → KLMA_20419_peptide [lipid particle] | several | - | - | -
export KLMA_20419 subunit from lp | KLMA_20419_subunit [lipid particle] → KLMA 20419 subunit [cytoplasm] | several | - | - | -
KLMA_20497 Signal peptidase | H2O [cytoplasm] + KLMA 20497 translocate 3 [cytoplasm] → KLMA_20497 [endoplasmic reticulum] + KLMA_20497_sp [endoplasmic reticulum] | several | - | - | -
KLMA_20497_ERNG_NG_OSTC_complex ER N-glycosylation | 2 Glucose(3)Mannose(9)GlucoseNAc(2)-PP-dolichol [endoplasmic reticulum] + KLMA_20497 [endoplasmic reticulum] → 2 dolichyl phosphate[endoplasmic reticulum] + KLMA_20497_G3M9 [endoplasmic reticulum] | several | - | - | -
KLMA_20497_export sp to cytosol | KLMA_20497_sp [endoplasmic reticulum] → KLMA 20497 sp [cytoplasm] | several | - | - | -
KLMA 20497 M9 ERADM sec Sbh1p Sss1p Ssh1p Cdc48p Ubx2p Ufd1p Npl4p complex | 8 Ubiquitin for Transfer [cytoplasm] + KLMA_20497_M9_misf_G5 [endoplasmic reticulum] → 8 Ubiquitin [cytoplasm] + KLMA 20497 M9 misf G6 [cytoplasm] | several | - | - | -
KLMA 20497 M9 ERAD sec Dsk2p Rad23p Png1p Uba1p complex | KLMA 20497 M9 misf G6 [cytoplasm] → 4 N-acetyl-alpha-D-glucosamine 1-phosphate [cytoplasm] + 14 D-mannose [endoplasmic reticulum] + KLMA 20497 misfolding [cytoplasm] | several | - | - | -
KLMA 20497 M8 GNG G4 mature GLER COPI formation Arf1p Gea1p Gea2p Rer1p Erd2p Cop1p Sec26p Sec27p Sec21p Ret2p Sec28p Ret3p | 2 H2O [cytoplasm] + 2 GTP [cytoplasm] + KLMA 20497 M8 GNG G4 mature[Golgi] [Golgi] → 2 H+ [cytoplasm] + 2 phosphate [cytoplasm] + 2 GDP [cytoplasm] + KLMA 20497 M8 GNG G4 mature COPI G1 [cytoplasm] | several | - | - | -
KLMA 20497 M8 GNG G4 mature GLER COPI uncoating and fission Rer1p Ret2p Cop1p Sec27p Sec21p Bet1p | KLMA 20497 M8 GNG G4 mature COPI G1 [cytoplasm] → KLMA_20497_mature [endoplasmic reticulum] | several | - | - | -
KLMA_20497_M8_GNG_G4_mature_GLER3_final demand | KLMA_20497_mature [endoplasmic reticulum] → KLMA_20497_folding [endoplasmic reticulum membrane] | several | - | - | -
sec_GPIR_complex_formation | KLMA_40137_folding [endoplasmic reticulum] + KLMA_60108_folding [endoplasmic reticulum] + KLMA_10478_folding [endoplasmic reticulum] + KLMA_40599_folding [endoplasmic reticulum membrane] + KLMA_20497_folding [endoplasmic reticulum membrane] → sec_GPIR_complex [endoplasmic reticulum membrane] | several | - | - | -
KLMA_20518 Signal peptidase | H2O [cytoplasm] + KLMA 20518 translocate 3 [cytoplasm] → KLMA_20518 [endoplasmic reticulum] + KLMA_20518_sp [endoplasmic reticulum] | several | - | - | -
KLMA_20518_ERNG_NG_OSTC_complex ER N-glycosylation | 4 Glucose(3)Mannose(9)GlucoseNAc(2)-PP-dolichol [endoplasmic reticulum] + KLMA_20518 [endoplasmic reticulum] → 4 dolichyl phosphate[endoplasmic reticulum] + KLMA_20518_G3M9 [endoplasmic reticulum] | several | - | - | -
KLMA_20518_export sp to cytosol | KLMA_20518_sp [endoplasmic reticulum] → KLMA 20518 sp [cytoplasm] | several | - | - | -
KLMA 20518 M9 ERADM sec Sbh1p Sss1p Ssh1p Cdc48p Ubx2p Ufd1p Npl4p complex | 8 Ubiquitin for Transfer [cytoplasm] + KLMA_20518_M9_misf_G5 [endoplasmic reticulum] → 8 Ubiquitin [cytoplasm] + KLMA 20518 M9 misf G6 [cytoplasm] | several | - | - | -
KLMA 20518 M9 ERAD sec Dsk2p Rad23p Png1p Uba1p complex | KLMA 20518 M9 misf G6 [cytoplasm] → 8 N-acetyl-alpha-D-glucosamine 1-phosphate [cytoplasm] + 28 D-mannose [endoplasmic reticulum] + KLMA 20518 misfolding [cytoplasm] | several | - | - | -
KLMA 20518 M8 GNG G4 mature GLER COPI formation Arf1p Gea1p Gea2p Rer1p Erd2p Cop1p Sec26p Sec27p Sec21p Ret2p Sec28p Ret3p | 2 H2O [cytoplasm] + 2 GTP [cytoplasm] + KLMA 20518 M8 GNG G4 mature[Golgi] [Golgi] → 2 H+ [cytoplasm] + 2 phosphate [cytoplasm] + 2 GDP [cytoplasm] + KLMA 20518 M8 GNG G4 mature COPI G1 [cytoplasm] | several | - | - | -
KLMA 20518 M8 GNG G4 mature GLER COPI uncoating and fission Rer1p Ret2p Cop1p Sec27p Sec21p Bet1p | KLMA 20518 M8 GNG G4 mature COPI G1 [cytoplasm] → KLMA_20518_mature [endoplasmic reticulum] | several | - | - | -
KLMA_20562_Post_translation_PSTA_sec_BIP_NEFS_complex | 6 ATP [cytoplasm] + 6 H2O [cytoplasm] + KLMA 20562 translocate 3 [cytoplasm] → 6 H+ [cytoplasm] + 6 ADP [cytoplasm] + 6 phosphate [cytoplasm] + KLMA_20562 [endoplasmic reticulum] | several | - | - | -
KLMA_20562_Survaliancecplx formation of misfoled protein_Yos9p_Hrd1p_Hrd3p | 8 Ubiquitin for Transfer [cytoplasm] + KLMA_20562_misf_G5 [endoplasmic reticulum] → 8 Ubiquitin [cytoplasm] + KLMA 20562 misf G6 [cytoplasm] | several | - | - | -
KLMA 20562 mature GLER COPI formation Arf1p Gea1p Gea2p Rer1p Erd2p Cop1p Sec26p Sec27p Sec21p Ret2p Sec28p Ret3p | 2 H2O [cytoplasm] + 2 GTP [cytoplasm] + KLMA 20562 mature[Golgi] [Golgi] → 2 H+ [cytoplasm] + 2 phosphate [cytoplasm] + 2 GDP [cytoplasm] + KLMA 20562 mature COPI G1 [cytoplasm] | several | - | - | -
KLMA 20562 mature GLER COPI uncoating and fission Rer1p Ret2p Cop1p Sec27p Sec21p Bet1p | KLMA 20562 mature COPI G1 [cytoplasm] → KLMA_20562_mature [endoplasmic reticulum] | several | - | - | -
KLMA_20667 Signal peptidase | H2O [cytoplasm] + KLMA 20667 translocate 3 [cytoplasm] → KLMA_20667 [endoplasmic reticulum] + KLMA_20667_sp [endoplasmic reticulum] | several | - | - | -
KLMA_20667_export sp to cytosol | KLMA_20667_sp [endoplasmic reticulum] → KLMA 20667 sp [cytoplasm] | several | - | - | -
KLMA_20667_DSB_M9_Survaliancecplx formation of misfoled protein_Yos9p_Hrd1p_Hrd3p | 8 Ubiquitin for Transfer [cytoplasm] + KLMA_20667_DSB_M9_misf_G5 [endoplasmic reticulum] → 8 Ubiquitin [cytoplasm] + KLMA 20667 DSB M9 misf G6 [cytoplasm] | several | - | - | -
KLMA 20667 DSB M9 ERAD sec Dsk2p Rad23p Png1p Uba1p complex | KLMA 20667 DSB M9 misf G6 [cytoplasm] → 10 N-acetyl-alpha-D-glucosamine 1-phosphate [cytoplasm] + 35 D-mannose [endoplasmic reticulum] + KLMA 20667 misfolding [cytoplasm] | several | - | - | -
KLMA 20667 DSB M8 GNG G4 mature GLER COPI formation Arf1p Gea1p Gea2p Rer1p Erd2p Cop1p Sec26p Sec27p Sec21p Ret2p Sec28p Ret3p | 2 H2O [cytoplasm] + 2 GTP [cytoplasm] + KLMA 20667 DSB M8 GNG G4 mature[Golgi] [Golgi] → 2 H+ [cytoplasm] + 2 phosphate [cytoplasm] + 2 GDP [cytoplasm] + KLMA 20667 DSB M8 GNG G4 mature COPI G1 [cytoplasm] | several | - | - | -
KLMA 20667 DSB M8 GNG G4 mature GLER COPI uncoating and fission Rer1p Ret2p Cop1p Sec27p Sec21p Bet1p | KLMA 20667 DSB M8 GNG G4 mature COPI G1 [cytoplasm] → KLMA_20667_mature [endoplasmic reticulum] | several | - | - | -
KLMA_20667_DSB_M8_GNG_G4_mature_GLER3_final demand | KLMA_20667_mature [endoplasmic reticulum] → KLMA_20667_folding [endoplasmic reticulum membrane] | several | - | - | -
sec_PDI1_ERV2_Ero1p_complex_formation | KLMA_10049_folding [endoplasmic reticulum] + KLMA_80182_folding [cell envelope] + KLMA_20667_folding [endoplasmic reticulum membrane] → sec_PDI1_ERV2_Ero1p_complex [endoplasmic reticulum] | several | - | - | -
sec_pdi1p_ero1p_complex_formation | KLMA_10049_folding [endoplasmic reticulum] + KLMA_20667_folding [endoplasmic reticulum membrane] → sec_pdi1p_ero1p_complex [endoplasmic reticulum] | several | - | - | -
Importing KLMA_30127 into v | KLMA 30127 peptide [cytoplasm] → KLMA 30127 peptide [vacuole] | several | - | - | -
export KLMA_30127 subunit from v | KLMA 30127 subunit [vacuole] → KLMA 30127 subunit [cytoplasm] | several | - | - | -
KLMA_30141 Signal peptidase | H2O [cytoplasm] + KLMA 30141 translocate 3 [cytoplasm] → KLMA_30141 [endoplasmic reticulum] + KLMA_30141_sp [endoplasmic reticulum] | several | - | - | -
KLMA_30141_export sp to cytosol | KLMA_30141_sp [endoplasmic reticulum] → KLMA 30141 sp [cytoplasm] | several | - | - | -
KLMA_30141_Survaliancecplx formation of misfoled protein_Yos9p_Hrd1p_Hrd3p | 8 Ubiquitin for Transfer [cytoplasm] + KLMA_30141_misf_G5 [endoplasmic reticulum] → 8 Ubiquitin [cytoplasm] + KLMA 30141 misf G6 [cytoplasm] | several | - | - | -
KLMA 30141 mature LDSV Arf1p Sec3p Sec5p Sec6p Sec8p Sec10p Sec15p Exo70p Exo84p Sec4p Chc1p Clc1p | H2O [cytoplasm] + GTP [cytoplasm] + KLMA 30141 mature[Golgi] [Golgi] → H+ [cytoplasm] + phosphate [cytoplasm] + GDP [cytoplasm] + KLMA_30141_folding [cell envelope] | several | - | - | -
KLMA_30248_Post_translation_PSTA_sec_BIP_NEFS_complex | 5 ATP [cytoplasm] + 5 H2O [cytoplasm] + KLMA 30248 translocate 3 [cytoplasm] → 5 H+ [cytoplasm] + 5 ADP [cytoplasm] + 5 phosphate [cytoplasm] + KLMA_30248 [endoplasmic reticulum] | several | - | - | -
KLMA_30248_Survaliancecplx formation of misfoled protein_Yos9p_Hrd1p_Hrd3p | 8 Ubiquitin for Transfer [cytoplasm] + KLMA_30248_misf_G5 [endoplasmic reticulum] → 8 Ubiquitin [cytoplasm] + KLMA 30248 misf G6 [cytoplasm] | several | - | - | -
KLMA_30417_Post_translation_PSTA_sec_BIP_NEFS_complex | 15 ATP [cytoplasm] + 15 H2O [cytoplasm] + KLMA 30417 translocate 3 [cytoplasm] → 15 H+ [cytoplasm] + 15 ADP [cytoplasm] + 15 phosphate [cytoplasm] + KLMA_30417 [endoplasmic reticulum] | several | - | - | -
KLMA_30417_Survaliancecplx formation of misfoled protein_Yos9p_Hrd1p_Hrd3p | 8 Ubiquitin for Transfer [cytoplasm] + KLMA_30417_misf_G5 [endoplasmic reticulum] → 8 Ubiquitin [cytoplasm] + KLMA 30417 misf G6 [cytoplasm] | several | - | - | -